SRR9220303.asm1 (Gibbons-Lab/2021_microbiome_course_data): Alternate Carbon Metabolism
Organism: an organism or community that the file does not name
109 reactions and 81 genes.
The model file names no subsystems; reactions are grouped by the subsystem or pathway that their identifiers have in BiGG, VMH, KEGG or MetaCyc, so a group may be only a fragment of its pathway.

1. S-Propane-1,2-diol facilitated transport (12PPDt)
   (S)-Propane-1,2-diol [extracellular space] <=> (S)-Propane-1,2-diol [cytosol]
   Genes: k141_20_8
   MetaNetX MNXR94684

2. Lacaldehyde reductase (S-propane-1,2-diol forming) (LCARS), EC 1.1.1.77
   H+ + L-Lactaldehyde + NADH <=> (S)-Propane-1,2-diol + NAD+  (cytosol)
   Genes: k141_22_149 or k141_65_15 or k141_71_2 or k141_75_131
   Rhea 15933, 15934; KEGG R02258; MetaNetX MNXR95714

3. 1,3-propanediol dehydrogenase (13PPDH2)
   3-Hydroxypropanal + H+ + NADPH <=> 1,3-Propanediol + NADP+  (cytosol)
   Genes: k141_65_15

4. 2-dehydro-3-deoxy-D-arabinonate Aldolase (2DDARAA)
   2-dehydro-3-deoxy-D-arabinonate <=> Glycolaldehyde + Pyruvate  (cytosol)
   Genes: k141_54_22

5. 2-dehydro-D-gluconate reductase (NADH) (2DGLCNRx)
   2-Dehydro-D-gluconate + H+ + NADH => D-Gluconate + NAD+  (cytosol)
   Genes: k141_43_2
   Rhea 27910, 27911; MetaNetX MNXR94783

6. 5-keto-D-gluconate 5-reductase (5DKGR)
   D-Gluconate + NAD+ <=> 5-Dehydro-D-gluconate + H+ + NADH  (cytosol)
   Genes: k141_6_12

7. 5-dehydro-D-gluconate reductase (5DGLCNR), EC 1.1.1.69
   5-Dehydro-D-gluconate + H+ + NADPH => D-Gluconate + NADP+  (cytosol)
   Genes: k141_6_12
   Rhea 23936, 23937; KEGG R01740; MetaNetX MNXR95065

8. Gluconokinase (GNK), EC 2.7.1.12
   ATP + D-Gluconate => 6-Phospho-D-gluconate + ADP + H+  (cytosol)
   Genes: k141_20_151 or k141_70_8
   Rhea 19433, 19434; KEGG R01737; MetaNetX MNXR100390

9. Phosphogluconate phosphatase (GNP)
   6-Phospho-D-gluconate + H2O => D-Gluconate + Phosphate  (cytosol)
   Genes: k141_39_28

10. L-idonate 5-dehydrogenase (IDOND), EC 1.1.1.264, 1.1.1.366
   5-Dehydro-D-gluconate + H+ + NADH <=> L-Idonate + NAD+  (cytosol)
   Rhea 21172, 21173; KEGG R05683; MetaNetX MNXR100801

11. 2-dehydro-D-gluconate reductase (NADPH) (2DGLCNRy), EC 1.1.1.215
   2-Dehydro-D-gluconate + H+ + NADPH => D-Gluconate + NADP+  (cytosol)
   Genes: k141_43_2
   Rhea 16653, 16654; KEGG R01739; MetaNetX MNXR94784

12. N-Acetylneuraminate lyase (ACNML), EC 4.1.3.3
   N-Acetylneuraminate => N-Acetyl-D-mannosamine + Pyruvate  (cytosol)
   Genes: k141_54_22
   Rhea 23296, 23297; KEGG R01811; MetaNetX MNXR95296

13. N-acetyl-D-mannosamine kinase (AMANK), EC 2.7.1.60
   N-Acetyl-D-mannosamine + ATP => N-Acetyl-D-mannosamine 6-phosphate + ADP + H+  (cytosol)
   Genes: k141_74_38 or k141_74_8
   Rhea 25253, 25254; KEGG R02705; MetaNetX MNXR95805

14. N-acetylmannosamine 6-phosphate epimerase (AMANAPEr), EC 5.1.3.9
   N-Acetyl-D-mannosamine 6-phosphate <=> N-Acetyl-D-glucosamine 6-phosphate  (cytosol)
   Rhea 25257, 25258; KEGG R02087; MetaNetX MNXR95804

15. N-acetylglucosamine-6-phosphate deacetylase (AGDC), EC 3.5.1.25
   N-Acetyl-D-glucosamine 6-phosphate + H2O => Acetate + D-Glucosamine 6-phosphate  (cytosol)
   Genes: k141_1_42 or k141_73_26
   Rhea 22936, 22937; KEGG R02059; MetaNetX MNXR95528

16. Glucosamine-6-phosphate deaminase (G6PDA), EC 3.5.99.6
   D-Glucosamine 6-phosphate + H2O => D-Fructose 6-phosphate + Ammonium  (cytosol)
   Genes: k141_1_43
   KEGG R00765; MetaNetX MNXR99905

17. D-fructose 6-phosphate phosphatase (F6PP)
   D-Fructose 6-phosphate + H2O => D-Fructose + Phosphate  (cytosol)
   Genes: k141_75_47
   MetaNetX MNXR99077

18. Hexokinase (D-fructose:ATP) (HEX7), EC 2.7.1.1, 2.7.1.4
   ATP + D-Fructose => ADP + D-Fructose 6-phosphate + H+  (cytosol)
   Genes: k141_1_45 or k141_1_47 or k141_65_12 or k141_69_29 or k141_74_10
   KEGG R00867; MetaNetX MNXR100614

19. Mannose-6-phosphate isomerase (MAN6PI), EC 5.3.1.8
   D-Mannose 6-phosphate <=> D-Fructose 6-phosphate  (cytosol)
   Genes: k141_32_23 or k141_72_14
   KEGG R01819; MetaNetX MNXR101382

20. Sorbitol-6-phosphate dehydrogenase (SBTPD), EC 1.1.1.140
   NAD+ + D-Sorbitol 6-phosphate <=> D-Fructose 6-phosphate + H+ + NADH  (cytosol)
   Rhea 19837, 19838; KEGG R05607; MetaNetX MNXR104285

21. Xylose isomerase (XYLI2), EC 5.3.1.5
   D-Glucose <=> D-Fructose  (cytosol)
   Genes: k141_74_23
   Rhea 28546, 28547; KEGG R00307; MetaNetX MNXR105254

22. Adenosine hydrolase (ADNUC), EC 3.2.2.1, 3.2.2.7, 3.2.2.8
   Adenosine + H2O => Adenine + D-Ribose  (cytosol)
   Genes: k141_20_116 or k141_65_13
   Rhea 18669, 18670; KEGG R01245; MetaNetX MNXR95459

23. Ribokinase (RBK), EC 2.7.1.15
   ATP + D-Ribose => ADP + H+ + Alpha-D-Ribose 5-phosphate  (cytosol)
   Genes: k141_65_16 or k141_65_6 or k141_69_29
   MetaNetX MNXR103431

24. Phosphopentomutase (PPM), EC 5.4.2.2, 5.4.2.7
   Alpha-D-Ribose 1-phosphate <=> Alpha-D-Ribose 5-phosphate  (cytosol)
   Genes: k141_22_106 or k141_54_16
   MetaNetX MNXR103115

25. Ribose 5-phosphate phosphatase (R5PP)
   H2O + Alpha-D-Ribose 5-phosphate => Phosphate + D-Ribose  (cytosol)
   Genes: k141_75_47
   MetaNetX MNXR103410

26. Alcohol dehydrogenase (methanol) (ALCD1), EC 1.1.1.244
   Methanol + NAD+ <=> Formaldehyde + H+ + NADH  (cytosol)
   Genes: k141_22_149 or k141_71_2
   Rhea 19401, 19402; KEGG R00605; MetaNetX MNXR95708

27. Alcohol dehydrogenase (butanol) (ALCD4), EC 1.1.1.-
   Butanol + NAD+ <=> Butanal + H+ + NADH  (cytosol)
   Genes: k141_22_149 or k141_22_55
   Rhea 33199, 33200; KEGG R03544; MetaNetX MNXR95728

28. Aldehyde dehydrogenase (butanal, NAD) (ALDD4)
   Butanal + H2O + NAD+ => Butyrate (n-C4:0) + 2 H+ + NADH  (cytosol)
   Genes: k141_75_131
   MetaNetX MNXR95755

29. Aldehyde dehydrogenase (phenylacetaldehyde, NAD) (ALDD19xr), EC 1.2.1.39, 1.2.1.5
   H2O + NAD+ + Phenylacetaldehyde <=> 2 H+ + NADH + Phenylacetic acid  (cytosol)
   Genes: k141_75_131
   Rhea 21392, 21393; KEGG R02536; MetaNetX MNXR95743

30. Aldehyde dehydrogenase (propanal, NADP) (ALDD3y)
   H2O + NADP+ + Propanal => 2 H+ + NADPH + Propionate (n-C3:0)  (cytosol)
   Genes: k141_65_15
   MetaNetX MNXR95754

31. Propionate kinase (PPAKr), EC 2.7.2.15
   ADP + Propanoyl phosphate <=> ATP + Propionate (n-C3:0)  (cytosol)
   Genes: k141_58_25
   MetaNetX MNXR95897

32. L-arabinose isomerase (ARAI), EC 5.3.1.4, 5.3.1.5
   L-Arabinose <=> L-Ribulose  (cytosol)
   Genes: k141_20_153
   MetaNetX MNXR95922

33. L-ribulokinase (L-ribulose) (RBK_L1), EC 2.7.1.16
   ATP + L-Ribulose => ADP + H+ + L-Ribulose 5-phosphate  (cytosol)
   Genes: k141_1_103 or k141_20_151
   Rhea 22072, 22073; KEGG R02439; MetaNetX MNXR103433

34. L-ribulose-phosphate 4-epimerase (RBP4E), EC 5.1.3.4
   L-Ribulose 5-phosphate <=> D-Xylulose 5-phosphate  (cytosol)
   Genes: k141_20_152 or k141_46_8
   Rhea 22368, 22369; KEGG R05850; MetaNetX MNXR103434

35. L-ascorbate 6-phosphate lactonase (ASCBPL), EC 3.1.1.-
   L-ascorbate-6-phosphate + H2O => 3-keto-L-gulonate-6-phosphate + H+  (cytosol)
   Rhea 28803, 28804; KEGG R07677; MetaNetX MNXR138067

36. 3-keto-L-gulonate 6-phosphate decarboxylase (KG6PDC), EC 4.1.1.85
   3-keto-L-gulonate-6-phosphate + H+ => CO2 + L-Xylulose 5-phosphate  (cytosol)
   Rhea 14353, 14354; KEGG R07125; MetaNetX MNXR100935

37. L-xylulose 5-phosphate 3-epimerase (X5PL3E), EC 5.-.-.-, 5.1.3.22
   L-Xylulose 5-phosphate => L-Ribulose 5-phosphate  (cytosol)
   Rhea 18497, 18498; KEGG R03244; MetaNetX MNXR105224

38. 6-phospho-beta-glucosidase (BGLA1)
   6-Phospho-beta-D-glucosyl-(1,4)-D-glucose + H2O => D-Glucose 6-phosphate + D-Glucose  (cytosol)
   MetaNetX MNXR96242

39. Phosphoglucomutase (PGMT), EC 5.4.2.2, 5.4.2.5, 5.4.2.8
   D-Glucose 1-phosphate <=> D-Glucose 6-phosphate  (cytosol)
   Genes: k141_22_106 or k141_54_16
   KEGG R08639; MetaNetX MNXR102548

40. 3,5-cyclic-nucleotide phosphodiesterase (CDGUNPD)
   Cyclic diguanosine monophosphate + H2O => 5-Phosphoguanylyl(3->5)guanosine + H+  (cytosol)
   Genes: k141_14_34
   MetaNetX MNXR96524

41. Cytidine hydrolase (CYTDH), EC 3.2.2.3, 3.2.2.8
   Cytidine + H2O => Cytosine + D-Ribose  (cytosol)
   Genes: k141_65_13
   Rhea 27958, 27959; KEGG R02137; MetaNetX MNXR97040

42. Diacetylchitobiose-6-phosphate hydrolase (DC6PH)
   Diacetylchitobiose-6-phosphate + H2O => N-Acetyl-D-glucosamine 6-phosphate + N-Acetyl-D-glucosamine  (cytosol)
   MetaNetX MNXR96671

43. 2,5-diketo-D-gluconate reductase (DKGLCNR1)
   2,5-diketo-D-gluconate + H+ + NADPH => 2-Dehydro-L-gulonate + NADP+  (cytosol)
   Genes: k141_1_104 or k141_20_170 or k141_74_18
   MetaNetX MNXR97489

44. 2-dehydro-L-gulonate reductase (NADH) (2DGULRx)
   2-Dehydro-L-gulonate + H+ + NADH => L-Idonate + NAD+  (cytosol)
   Genes: k141_43_2
   MetaNetX MNXR94787

45. 2-dehydro-L-gulonate reductase (NADPH) (2DGULRy)
   2-Dehydro-L-gulonate + H+ + NADPH => L-Idonate + NADP+  (cytosol)
   Genes: k141_43_2
   MetaNetX MNXR94788

46. 2,5-diketo-D-gluconate reductase (NADH) (DKGLCNR2x)
   2,5-diketo-D-gluconate + H+ + NADH => 5-Dehydro-D-gluconate + NAD+  (cytosol)
   Genes: k141_43_2
   Rhea 30103, 30104; MetaNetX MNXR97490

47. 2,5-diketo-D-gluconate reductase (NADPH) (DKGLCNR2y), EC 1.1.1.215
   2,5-diketo-D-gluconate + H+ + NADPH => 5-Dehydro-D-gluconate + NADP+  (cytosol)
   Genes: k141_43_2
   Rhea 27634, 27635; KEGG R08879; MetaNetX MNXR97491

48. Deoxyribokinase (DRBK), EC 2.7.1.15
   ATP + Deoxyribose => 2-Deoxy-D-ribose 5-phosphate + ADP + H+  (cytosol)
   Genes: k141_65_16 or k141_65_6 or k141_69_29
   KEGG R02750; MetaNetX MNXR97781

49. Deoxyribose-phosphate aldolase (DRPA), EC 4.1.2.4
   2-Deoxy-D-ribose 5-phosphate => Acetaldehyde + Glyceraldehyde 3-phosphate  (cytosol)
   Rhea 12821, 12822; KEGG R01066; MetaNetX MNXR97787

50. Aldehyde dehydrogenase (acetaldehyde, NAD) (ALDD2x), EC 1.2.1.3, 1.2.1.5
   Acetaldehyde + H2O + NAD+ => Acetate + 2 H+ + NADH  (cytosol)
   Genes: k141_75_131
   Rhea 25294, 25295; KEGG R00710; MetaNetX MNXR95749

51. Aldehyde dehydrogenase (acetaldehyde, NADP) (ALDD2y), EC 1.2.1.-, 1.2.1.4, 1.2.1.5
   Acetaldehyde + H2O + NADP+ => Acetate + 2 H+ + NADPH  (cytosol)
   Genes: k141_65_15 or k141_75_131
   Rhea 25298, 25299; KEGG R00711; MetaNetX MNXR95750

52. Glyceraldehyde-3-phosphate phosphatase (GAPP)
   Glyceraldehyde 3-phosphate + H2O => D-Glyceraldehyde + Phosphate  (cytosol)
   Genes: k141_75_47

53. Alcohol dehydrogenase (glycerol) (ALCD19), EC 1.1.1.21, 1.1.1.72
   D-Glyceraldehyde + H+ + NADH <=> Glycerol + NAD+  (cytosol)
   Genes: k141_22_149 or k141_22_55 or k141_65_15 or k141_71_2 or k141_75_95
   Rhea 30027, 30028; KEGG R01036; MetaNetX MNXR95709

54. Glycerol dehydrogenase (GLYCDx), EC 1.1.1.6
   Glycerol + NAD+ => Dihydroxyacetone + H+ + NADH  (cytosol)
   Genes: k141_65_15
   Rhea 13769, 13770; KEGG R01034; MetaNetX MNXR100326

55. Dihydroxyacetone phosphotransferase (DHAPT), EC 2.7.1.121
   Dihydroxyacetone + Phosphoenolpyruvate => Dihydroxyacetone phosphate + Pyruvate  (cytosol)
   Genes: k141_20_7 or (k141_20_6 and k141_20_7)
   Rhea 18381, 18382; KEGG R01012; MetaNetX MNXR97364

56. Alkaline phosphatase (ALKP), EC 3.1.3.1, 3.1.3.2
   Dihydroxyacetone phosphate + H2O => Dihydroxyacetone + Phosphate  (cytosol)
   Genes: k141_14_59
   Rhea 51728, 51729; KEGG R01010; MetaNetX MNXR95764

57. L-fuculose 1-phosphate aldolase (FCLPA), EC 4.1.2.17
   L-Fuculose 1-phosphate <=> Dihydroxyacetone phosphate + L-Lactaldehyde  (cytosol)
   Genes: k141_20_152
   Rhea 12933, 12934; KEGG R02262; MetaNetX MNXR99470

58. Glycerol-3-phosphate dehydrogenase (NADP) (G3PD2), EC 1.1.1.94
   Glycerol 3-phosphate + NADP+ <=> Dihydroxyacetone phosphate + H+ + NADPH  (cytosol)
   Genes: k141_20_79
   Rhea 11096, 11097; KEGG R00844; MetaNetX MNXR99877

59. Lactaldehyde dehydrogenase (LCADi), EC 1.2.1.22
   H2O + L-Lactaldehyde + NAD+ => 2 H+ + L-Lactate + NADH  (cytosol)
   Genes: k141_75_131
   Rhea 14277, 14278; KEGG R01446; MetaNetX MNXR101018

60. Lacaldehyde reductase (S-propane-1,2-diol forming) (LCARSyi)
   H+ + L-Lactaldehyde + NADPH => (S)-Propane-1,2-diol + NADP+  (cytosol)
   Genes: k141_71_2

61. Glycerol kinase (GLYK), EC 2.7.1.30
   ATP + Glycerol => ADP + Glycerol 3-phosphate + H+  (cytosol)
   Genes: k141_1_103
   Rhea 21644, 21645; KEGG R00847; MetaNetX MNXR100348

62. D-fructose 1-phosphate phosphatase (F1PP)
   D-Fructose 1-phosphate + H2O => D-Fructose + Phosphate  (cytosol)
   Genes: k141_75_47

63. Beta-fructofuranosidase (FFSD), EC 3.2.1.26
   H2O + Sucrose 6-phosphate => D-Fructose + D-Glucose 6-phosphate  (cytosol)
   Genes: k141_43_71
   KEGG R03921; MetaNetX MNXR99590

64. A-galactosidase (melibiose) (GALS3), EC 3.2.1.22
   H2O + Melibiose => D-Galactose + D-Glucose  (cytosol)
   Genes: k141_23_17 or k141_43_23
   MetaNetX MNXR138470

65. Galactokinase (GALKr), EC 2.7.1.6
   ATP + D-Galactose <=> ADP + Alpha-D-Galactose 1-phosphate + H+  (cytosol)
   Genes: k141_54_42
   Rhea 13553, 13554; KEGG R01092; MetaNetX MNXR99985

66. UDPglucose--hexose-1-phosphate uridylyltransferase (UGLT), EC 2.7.7.12
   Alpha-D-Galactose 1-phosphate + UDPglucose <=> D-Glucose 1-phosphate + UDPgalactose  (cytosol)
   Genes: k141_54_43
   Rhea 13989, 13990; KEGG R00955; MetaNetX MNXR143436

67. Maltodextrin phosphorylase (maltopentaose) (MLTP1), EC 2.4.1.1
   Maltopentaose + Phosphate <=> D-Glucose 1-phosphate + Maltotetraose  (cytosol)
   Genes: k141_10_2
   Rhea 29647, 29648; MetaNetX MNXR101632

68. Maltodextrin phosphorylase (maltohexaose) (MLTP2), EC 2.4.1.1
   Maltohexaose + Phosphate <=> D-Glucose 1-phosphate + Maltopentaose  (cytosol)
   Genes: k141_10_2
   Rhea 29683, 29684; MetaNetX MNXR101633

69. Maltodextrin phosphorylase (maltoheptaose) (MLTP3), EC 2.4.1.1
   Maltoheptaose + Phosphate <=> D-Glucose 1-phosphate + Maltohexaose  (cytosol)
   Genes: k141_10_2
   MetaNetX MNXR101634

70. Amylomaltase (maltohexaose) (AMALT4), EC 2.4.1.25
   Maltose + Maltohexaose => D-Glucose + Maltoheptaose  (cytosol)
   Genes: k141_22_50 or k141_39_13
   MetaNetX MNXR95803

71. Maltodextrin glucosidase (maltoheptaose) (MLTG5), EC 3.2.1.20
   H2O + Maltoheptaose => D-Glucose + Maltohexaose  (cytosol)
   Genes: k141_23_3 or k141_43_23 or k141_61_60
   MetaNetX MNXR101623

72. Maltodextrin glucosidase (maltohexaose) (MLTG4), EC 3.2.1.20
   H2O + Maltohexaose => D-Glucose + Maltopentaose  (cytosol)
   Genes: k141_23_3 or k141_43_23 or k141_61_60
   MetaNetX MNXR101622

73. Amylomaltase (maltopentaose) (AMALT3), EC 2.4.1.25
   Maltose + Maltopentaose => D-Glucose + Maltohexaose  (cytosol)
   Genes: k141_22_50 or k141_39_13
   MetaNetX MNXR95802

74. Maltodextrin glucosidase (maltopentaose) (MLTG3), EC 3.2.1.20, 3.2.1.74
   H2O + Maltopentaose => D-Glucose + Maltotetraose  (cytosol)
   Genes: k141_23_3 or k141_43_23 or k141_61_60
   MetaNetX MNXR101621

75. Amylomaltase (maltotetraose) (AMALT2), EC 2.4.1.25
   Maltose + Maltotetraose => D-Glucose + Maltopentaose  (cytosol)
   Genes: k141_22_50 or k141_39_13
   MetaNetX MNXR95801

76. Maltodextrin glucosidase (maltotetraose) (MLTG2)
   H2O + Maltotetraose => D-Glucose + Maltotriose  (cytosol)
   Genes: k141_23_3 or k141_43_23 or k141_61_60
   MetaNetX MNXR101620

77. Amylomaltase (maltotriose) (AMALT1), EC 2.4.1.25
   Maltose + Maltotriose => D-Glucose + Maltotetraose  (cytosol)
   Genes: k141_22_50 or k141_39_13
   MetaNetX MNXR95800

78. Maltodextrin glucosidase (maltotriose) (MLTG1), EC 3.2.1.20
   H2O + Maltotriose => D-Glucose + Maltose  (cytosol)
   Genes: k141_23_3 or k141_43_23 or k141_61_60
   MetaNetX MNXR101619

79. Maltose trehalose isomerase (MTI), EC 5.4.99.16
   Trehalose <=> Maltose  (cytosol)
   Genes: k141_23_3 or k141_23_5 or k141_39_11
   Rhea 15145, 15146; KEGG R01557, R06218; MetaNetX MNXR101757

80. UDPglucose 4-epimerase (UDPG4E), EC 5.1.3.2
   UDPglucose <=> UDPgalactose  (cytosol)
   Genes: k141_20_189 or k141_22_119 or k141_22_146 or k141_54_69
   Rhea 22168, 22169; KEGG R00291; MetaNetX MNXR143428

81. Galactitol-1-phosphate dehydrogenase (GLTPD), EC 1.1.1.251
   Galactitol 1-phosphate + NAD+ <=> H+ + NADH + D-Tagatose 6-phosphate  (cytosol)
   Genes: k141_75_95
   KEGG R05571; MetaNetX MNXR100275

82. 3-hydroxyadipyl-CoA dehydrogenase (NAD+) (HADPCOADH3), EC 1.1.1.157, 1.1.1.35
   (3S)-3-Hydroxyadipyl-CoA + NAD+ <=> H+ + NADH + 3-Oxoadipyl-CoA  (cytosol)
   Genes: k141_43_24
   Rhea 34851, 34852; KEGG R06941; MetaNetX MNXR100555

83. Hydroxypyruvate reductase (NADH) (HPYRRx), EC 1.1.1.26, 1.1.1.29, 1.1.1.81
   H+ + Hydroxypyruvate + NADH => (R)-Glycerate + NAD+  (cytosol)
   Genes: k141_1_83 or k141_1_88 or k141_22_47 or k141_43_2
   Rhea 17905, 17906; KEGG R01388; MetaNetX MNXR100325

84. Hydroxypyruvate reductase (NADPH) (HPYRRy), EC 1.1.1.79, 1.1.1.81
   H+ + Hydroxypyruvate + NADPH => (R)-Glycerate + NADP+  (cytosol)
   Genes: k141_1_83 or k141_43_2
   Rhea 18657, 18658; KEGG R01392; MetaNetX MNXR100336

85. Myo-Inositol:oxygen oxidoreductase (INOSTO), EC 1.13.99.1
   Myo-Inositol + O2 <=> D-Glucuronate + H2O + H+  (cytosol)
   Rhea 23696, 23697; KEGG R01184; MetaNetX MNXR100839

86. B-galactosidase (LACZ), EC 3.2.1.108, 3.2.1.23
   H2O + Lactose => D-Galactose + D-Glucose  (cytosol)
   Genes: k141_26_5 or k141_58_20 or k141_75_175
   Rhea 10076, 10077; KEGG R01100, R06114; MetaNetX MNXR101000

87. B-galactosidase (LACZpp), EC 3.2.1.108, 3.2.1.23
   H2O + Lactose => D-Galactose + D-Glucose  (periplasm)
   Genes: k141_26_5
   Rhea 10076, 10077; KEGG R01100, R06114; MetaNetX MNXR101000

88. Malate decarboxylating oxidoreductase (decarboxylating) (MALDDH), EC 1.1.1.83
   D-Malate + NAD+ => CO2 + NADH + Pyruvate  (cytosol)
   Genes: k141_54_50
   Rhea 18365, 18366; KEGG R00215; MetaNetX MNXR101339

89. 3-Methylbutanoyl-CoA:(acceptor) 2,3-oxidoreductase (MBCOAi), EC 1.3.8.4, 1.3.8.7, 1.3.99.10
   FAD + Isovaleryl-CoA <=> 3-Methylbut-2-enoyl-CoA + FADH2  (cytosol)
   Rhea 12276, 12277; KEGG R04095; MetaNetX MNXR95318

90. 2-methylcitrate dehydratase (MCITD), EC 4.2.1.79
   2-Methylcitrate => Cis-2-Methylaconitate + H2O  (cytosol)
   Rhea 17725, 17726; KEGG R04424; MetaNetX MNXR101413

91. 2-methylisocitrate dehydratase (MICITDr), EC 4.2.1.99
   Cis-2-Methylaconitate + H2O <=> Methylisocitrate  (cytosol)
   Genes: k141_8_15
   Rhea 17941, 17942; KEGG R04425; MetaNetX MNXR101580

92. Methylmalonyl-CoA decarboxylase (MMCD), EC 4.1.1.41, 4.1.1.9
   H+ + (S)-Methylmalonyl-CoA => CO2 + Propanoyl-CoA  (cytosol)
   Genes: k141_22_8
   Rhea 21396, 21397; KEGG R00923; MetaNetX MNXR101656

93. Phosphate acetyltransferase (PTA2), EC 2.3.1.222, 2.3.1.8
   Phosphate + Propanoyl-CoA => CoA + Propanoyl phosphate  (cytosol)
   Genes: k141_58_26
   Rhea 28046, 28047; KEGG R00921; MetaNetX MNXR102416

94. 2-Oxobutanoate formate lyase (OBTFL), EC 2.3.1.54
   2-Oxobutanoate + CoA => Formate + Propanoyl-CoA  (cytosol)
   Genes: k141_61_14 or (k141_61_14 and k141_61_15)
   Rhea 28054, 28055; KEGG R06987; MetaNetX MNXR102135

95. Phosphoglycolate phosphatase (PGLYCP), EC 3.1.3.18
   2-Phosphoglycolate + H2O => Glycolate + Phosphate  (cytosol)
   Genes: k141_39_28 or k141_65_14
   Rhea 14369, 14370; KEGG R01334; MetaNetX MNXR102543

96. Phosphomannomutase (PMANM), EC 5.4.2.8
   D-Mannose 1-phosphate <=> D-Mannose 6-phosphate  (cytosol)
   Genes: k141_22_106 or k141_54_16 or k141_61_105
   Rhea 11140, 11141; KEGG R01818; MetaNetX MNXR101729

97. Mannose 6-phosphate phosphatase (MN6PP)
   H2O + D-Mannose 6-phosphate => D-Mannose + Phosphate  (cytosol)
   Genes: k141_75_47
   Rhea 28554, 28555; MetaNetX MNXR101671

98. Hexokinase (D-mannose:ATP) (HEX4), EC 2.7.1.1, 2.7.1.7
   ATP + D-Mannose => ADP + H+ + D-Mannose 6-phosphate  (cytosol)
   Genes: k141_1_45 or k141_74_8
   Rhea 11028, 11029; KEGG R01326; MetaNetX MNXR95795

99. Propane-1,2-diol:NADP+ 1-oxidoreductase (PPDOy), EC 1.1.1
   H+ + D-Lactaldehyde + NADPH => (R)-Propane-1,2-diol + NADP+  (cytosol)
   Genes: k141_1_104 or k141_71_2
   MetaNetX MNXR103108

100. Ribulose-5-Phosphate Phosphatase (RU5PP)
   H2O + D-Ribulose 5-phosphate => Phosphate + D-Ribulose  (cytosol)
   Genes: k141_75_47

101. Sucrose hydrolyzing enzyme (SUCR), EC 2.4.1.10, 2.4.1.4, 2.4.1.9, 3.2.1.10, 3.2.1.20, 3.2.1.26, 3.2.1.48
   H2O + Sucrose => D-Fructose + D-Glucose  (cytosol)
   Genes: k141_23_3 or k141_43_71 or k141_73_27
   KEGG R00801, R06087; MetaNetX MNXR104638

102. Trehalose-6-phosphate hydrolase (TRE6PH), EC 3.2.1.122, 3.2.1.93
   H2O + Alpha,alpha'-Trehalose 6-phosphate => D-Glucose 6-phosphate + D-Glucose  (cytosol)
   Genes: k141_23_3 or k141_73_27
   Rhea 23008, 23009; KEGG R00837, R06113; MetaNetX MNXR104925

103. Uridine hydrolase (URIH), EC 3.2.2.3
   H2O + Uridine => D-Ribose + Uracil  (cytosol)
   Genes: k141_65_13
   Rhea 15577, 15578; KEGG R01080; MetaNetX MNXR105161

104. Xylose isomerase (XYLI1), EC 5.3.1.5
   D-Xylose <=> D-Xylulose  (cytosol)
   Genes: k141_74_23
   Rhea 22816, 22817; KEGG R01432; MetaNetX MNXR105253

105. Xylulokinase (XYLK), EC 2.7.1.17
   ATP + D-Xylulose => ADP + H+ + D-Xylulose 5-phosphate  (cytosol)
   Genes: k141_1_103 or k141_20_151 or k141_74_37
   Rhea 10964, 10965; KEGG R01639; MetaNetX MNXR105255

106. Gamma-glutamyl-gamma aminobutyric acid dehydrogenase (GGGABADr), EC 1.2.1.-
   Gamma-glutamyl-gamma-butyraldehyde + H2O + NADP+ <=> Gamma-glutamyl-gamma aminobutyric acid + 2 H+ + NADPH  (cytosol)
   Rhea 28410, 28411; KEGG R07418; MetaNetX MNXR100113

107. Gamma-glutamyl-gamma-aminobutyric acid hydrolase (GGGABAH), EC 3.5.1.94
   Gamma-glutamyl-gamma aminobutyric acid + H2O => 4-Aminobutanoate + L-Glutamate  (cytosol)
   Genes: k141_20_154
   Rhea 19737, 19738; KEGG R07419; MetaNetX MNXR100114

108. Gamma glutamyl putrescine synthase (GGPTRCS), EC 6.3.1.11
   ATP + L-Glutamate + Putrescine => ADP + Gamma-glutamyl-putrescine + H+ + Phosphate  (cytosol)
   Genes: k141_1_94
   MetaNetX MNXR100132

109. Gamma glutamyl putrescine oxidase (GGPTRCO)
   Gamma-glutamyl-putrescine + H2O + O2 => Gamma-glutamyl-gamma-butyraldehyde + Hydrogen peroxide + Ammonium  (cytosol)
   MetaNetX MNXR100131